Cardiolipin Biosynthesis CL(i-12:0/13:0/19:0/a-25:0) (SMP0228006)

Organism: Homo sapiens
Category: Metabolite Pathway / Metabolic

Summary
Cardiolipin (CL) is an important component of the inner mitochondrial membrane where it constitutes about 20% of the total lipid composition. It is essential for the optimal function of numerous enzymes that are involved in mitochondrial energy metabolism (Wikipedia). Cardiolipin biosynthesis occurs mainly in the mitochondria, but there also exists an alternative synthesis route for CDP-diacylglycerol that takes place in the endoplasmic reticulum. This second route may supplement this pathway. All membrane-localized enzymes are coloured dark green in the image. First, dihydroxyacetone phosphate (or glycerone phosphate) from glycolysis is used by the cytosolic enzyme glycerol-3-phosphate dehydrogenase [NAD(+)] to synthesize sn-glycerol 3-phosphate. Second, the mitochondrial outer membrane enzyme glycerol-3-phosphate acyltransferase esterifies an acyl-group to the sn-1 position of sn-glycerol 3-phosphate to form 1-acyl-sn-glycerol 3-phosphate (lysophosphatidic acid or LPA). Third, the enzyme 1-acyl-sn-glycerol-3-phosphate acyltransferase converts LPA into phosphatidic acid (PA or 1,2-diacyl-sn-glycerol 3-phosphate) by esterifying an acyl-group to the sn-2 position of the glycerol backbone. PA is then transferred to the inner mitochondrial membrane to continue cardiolipin synthesis. Fourth, magnesium-dependent phosphatidate cytidylyltransferase catalyzes the conversion of PA into CDP-diacylglycerol. Fifth, CDP-diacylglycerol--glycerol-3-phosphate 3-phosphatidyltransferase synthesizes phosphatidylglycerophosphate (PGP). Sixth, phosphatidylglycerophosphatase and protein-tyrosine phosphatase dephosphorylates PGP to form phosphatidylglycerol (PG). Last, cardiolipin synthase catalyzes the synthesis of cardiolipin by transferring a phosphatidyl group from a second CDP-diacylglycerol to PG. It requires a divalent metal cation cofactor.

Reactions among these elements
1. Dihydroxyacetone phosphate + NADH => Glycerol 3-phosphate + NAD; enzyme: Glycerol-3-phosphate dehydrogenase [NAD(+)], cytoplasmic (GPD1)
2. Isododecanoyl-CoA + Glycerol 3-phosphate => Coenzyme A + LysoPA(i-12:0/0:0); enzyme: Glycerol-3-phosphate acyltransferase (GPAM)

Proteins
Glycerol-3-phosphate dehydrogenase [NAD(+)], cytoplasmic (GPD1, P21695); 1-Acyl-sn-glycerol-3-phosphate acyltransferase epsilon (AGPAT5, Q9NUQ2); Phosphatidate cytidylyltransferase 2 (CDS2, O95674); CDP-diacylglycerol--glycerol-3-phosphate 3-phosphatidyltransferase, mitochondrial (PGS1, Q32NB8); Phosphatidylglycerophosphatase and protein-tyrosine phosphatase 1 (PTPMT1, Q8WUK0); Cardiolipin synthase (CRLS1, Q9UJA2); Glycerol-3-phosphate acyltransferase

Genes in the diagram
GPAM

Metabolites
Coenzyme A; Cytidine monophosphate; Cytidine triphosphate; Dihydroxyacetone phosphate; Glycerol 3-phosphate; Hydrogen Ion; Isododecanoyl-CoA; LysoPA(i-12:0/0:0); NAD; NADH; PG(16:0/16:0); Phosphate; Pyrophosphate; Tridecanoyl-CoA; Water

References
PMID 16678169, PMID 21173190, PMID 22409430, PMID 18238778, PMID 24549054, PMID 7772607, PMID 14702039, PMID 17974005